One subsystem of blankName (saracardoso/Metabolic_Models), a genome-scale metabolic model of Homo sapiens: 11 reactions and 8 genes.

- H2O + pyridoxal-phosphate → Pi + pyridoxal in the cytosol. MAR04064 (EC 3.1.3.74), encoded by SH3BP1 or ENSG00000100101 or PHOSPHO2 or KLHL23 or PDXP. PMID 1322411, 14522954.
- ATP + pyridoxal → ADP + H+ + pyridoxal-phosphate in the cytosol. MAR04065 (EC 2.7.1.35), encoded by PDXK. PMID 6088736.
- H2O2 + pyridoxal ⇌ O2 + pyridoxine in the cytosol. MAR04071 (EC 1.1.3.12, 1.4.3.5), encoded by PNPO. PMID 6088736, 9601034.
- ATP + pyridoxine → ADP + H+ + pyridoxine-phosphate in the cytosol. MAR04066 (EC 2.7.1.35), encoded by PDXK. PMID 6088736.
- O2 + pyridoxine-phosphate → H2O2 + pyridoxal-phosphate in the cytosol. MAR04067 (EC 1.4.3.5), encoded by PNPO. PMID 6088736, 9601034.
- H2O + pyridoxine-phosphate → Pi + pyridoxine in the cytosol. MAR08725 (EC 3.1.3.74), encoded by PHOSPHO2 or PDXP.
- H2O + O2 + pyridoxal → 4-pyridoxate + H2O2 in the cytosol. MAR08102 (EC 1.2.3.1), encoded by AOX1.
- ATP + pyridoxamine → ADP + H+ + pyridoxamine-phosphate in the cytosol. MAR04068 (EC 2.7.1.35), encoded by PDXK. PMID 6088736.
- H2O + O2 + pyridoxamine-phosphate → H+ + H2O2 + NH3 + pyridoxal-phosphate in the cytosol. MAR04069 (EC 1.4.3.5), encoded by PNPO. PMID 6088736, 9601034.
- H2O + pyridoxamine-phosphate → Pi + pyridoxamine in the cytosol. MAR08724 (EC 3.1.3.74), encoded by PHOSPHO2 or PDXP.
- H2O + O2 + pyridoxamine → H+ + H2O2 + NH3 + pyridoxal in the cytosol. MAR04070 (EC 1.4.3.5), encoded by PNPO. PMID 6088736, 9601034.

Subsystem: Vitamin B6 metabolism